One subsystem of TBepimetabat3475Balanced (celawson87/reverseEcology), a genome-scale metabolic model of an organism or community that the file does not name: 3 reactions and 2 genes.

reaction | equation | compartment | EC | gene rule | PMID
L-Homoserine:NADP+ oxidoreductase | NADP + L-Homoserine <-> H+ + NADPH + L-Aspartate4-semialdehyde | cytoplasm | 1.1.1.3 | kb|g.236063.CDS.121 | -
L-Homoserine:NAD+ oxidoreductase | NAD + L-Homoserine <-> H+ + NADH + L-Aspartate4-semialdehyde | cytoplasm | 1.1.1.3 | kb|g.236063.CDS.121 | -
ATP:L-homoserine O-phosphotransferase | ATP + L-Homoserine <-> ADP + O-Phospho-L-homoserine | cytoplasm | 2.7.1.39 | kb|g.236063.CDS.119 | -

Genes: kb|g.236063.CDS.121, kb|g.236063.CDS.119

Subsystem: Threonine and Homoserine Biosynthesis|Methionine Biosynthesis